Aminoacyl-tRNA biosynthesis in Dinoroseobacter shibae (strain DFL 12)
Subsystem of Path2Models BMID000000140832, a genome-scale metabolic model of Dinoroseobacter shibae (strain DFL 12). It holds 22 reactions and 27 genes.
The model assigns no subsystems; reactions are grouped by the KEGG pathway of their KEGG reaction, so a group may be only a fragment of its pathway. Arrows are two-way because the pipeline did not curate directions.

1. 10-Formyltetrahydrofolate:L-methionyl-tRNA N-formyltransferase, EC 2.1.2.9
   (6S)-5,6,7,8-tetrahydrofolate + N-formylmethionyl-tRNA(fMet) ⇌ 10-formyltetrahydrofolate(2-) + Met-tRNA(Met)  (intracellular)
   Genes: Dshi_0181

2. L-Methionine:tRNAMet ligase (AMP-forming), EC 6.1.1.10
   H(+) + diphosphate(3-) + AMP + Met-tRNA(Met) ⇌ ATP + L-methionine zwitterion + tRNA(Met)  (intracellular)
   Genes: Dshi_2707

3. L-Cysteine:tRNA(Cys) ligase (AMP-forming), EC 6.1.1.16
   H(+) + ATP + L-cysteine zwitterion + tRNA(Cys) ⇌ diphosphate(3-) + AMP + L-cysteinyl-tRNA(Cys)  (intracellular)
   Genes: Dshi_1698

4. L-glutamate:tRNA(Glu) ligase (AMP-forming), EC 6.1.1.17, 6.1.1.24
   ATP + L-glutamate + tRNA(Glu) ⇌ diphosphate(3-) + AMP + L-glutamyl-tRNA(Glu)  (intracellular)
   Genes: Dshi_1805 or Dshi_2748

5. Glu-tRNA(Gln):L-glutamine amido-ligase(ADP-forming), EC 6.3.5.7
   H2O + ATP + L-glutamine zwitterion + L-glutamyl-tRNA(Glu) ⇌ 2 H(+) + ADP + L-glutamate + Gln-tRNA(Gln) + phosphate  (intracellular)
   Genes: Dshi_0061 or Dshi_1046 or Dshi_1207 or Dshi_2785 or Dshi_2786

6. Asp-tRNA(Asn):L-glutamine amido-ligase (ADP-forming), EC 6.3.5.6
   H2O + ATP + L-glutamine zwitterion + L-aspartyl-tRNA(Asn) ⇌ 2 H(+) + ADP + L-glutamate + Asn-tRNA(Asn) + phosphate  (intracellular)
   Genes: Dshi_0061 or Dshi_1046 or Dshi_1207 or Dshi_2785 or Dshi_2786

7. L-Isoleucine:tRNA(Ile) ligase (AMP-forming), EC 6.1.1.5
   H(+) + diphosphate(3-) + AMP + L-isoleucyl-tRNA(Ile) ⇌ L-isoleucine zwitterion + ATP + tRNA(Ile)  (intracellular)
   Genes: Dshi_1933

8. L-Histidine:tRNA(His) ligase (AMP-forming), EC 6.1.1.21
   H(+) + diphosphate(3-) + AMP + L-histidyl-tRNA(His) ⇌ L-histidine zwitterion + ATP + tRNA(His)  (intracellular)
   Genes: Dshi_2955

9. L-Phenylalanine:tRNA(Ala) ligase (AMP-forming), EC 6.1.1.20
   H(+) + diphosphate(3-) + AMP + L-phenylalanyl-tRNA(Phe) ⇌ ATP + tRNA(Phe) + L-phenylalanine  (intracellular)
   Genes: Dshi_0235 or Dshi_0237

10. L-Arginine:tRNA(Arg) ligase (AMP-forming), EC 6.1.1.19
   2 H(+) + diphosphate(3-) + AMP + Arg-tRNA(Arg) ⇌ ATP + L-argininium(1+) + tRNA(Arg)  (intracellular)
   Genes: Dshi_1728

11. glycine:tRNA(Gly) ligase (AMP-forming), EC 6.1.1.14
   H(+) + diphosphate(3-) + AMP + glycyl-tRNA(Gly) ⇌ glycine + ATP + tRNA(Gly)  (intracellular)
   Genes: Dshi_2402 or Dshi_2404

12. L-Aspartate:tRNA(Asp) ligase (AMP-forming), EC 6.1.1.12, 6.1.1.23
   ATP + L-aspartate(1-) + tRNA(Asp) ⇌ diphosphate(3-) + AMP + L-aspartyl-tRNA(Asn)  (intracellular)
   Genes: Dshi_2633

13. L-Serine:tRNA(Ser) ligase (AMP-forming), EC 6.1.1.11
   H(+) + diphosphate(3-) + AMP + L-seryl-tRNA(Ser) ⇌ ATP + L-serine + tRNA(Ser)  (intracellular)
   Genes: Dshi_1863

14. L-serine:tRNASec ligase (AMP-forming), EC 6.1.1.11
   H(+) + ATP + L-serine + tRNA(Sec) ⇌ diphosphate(3-) + AMP + L-seryl-tRNA(Sec)  (intracellular)
   Genes: Dshi_1863

15. L-Valine:tRNAVal ligase (AMP-forming), EC 6.1.1.9
   H(+) + diphosphate(3-) + AMP + L-valyl-tRNA(Val) ⇌ L-valine zwitterion + ATP + tRNA(Val)  (intracellular)
   Genes: Dshi_2087

16. L-Alanine:tRNA(Ala) ligase (AMP-forming), EC 6.1.1.7
   H(+) + diphosphate(3-) + AMP + Ala-tRNA(Ala) ⇌ ATP + L-alanine zwitterion + tRNA(Ala)  (intracellular)
   Genes: Dshi_1642

17. L-Lysine:tRNALys ligase (AMP-forming), EC 6.1.1.6
   H(+) + ATP + L-lysinium(1+) + MNXM95609 ⇌ diphosphate(3-) + AMP + L-lysyl-tRNA(Lys)  (intracellular)
   Genes: Dshi_2206

18. L-Leucine:tRNA(Leu) ligase (AMP-forming), EC 6.1.1.4
   H(+) + diphosphate(3-) + AMP + Leu-tRNA(Leu) ⇌ L-leucine zwitterion + ATP + tRNA(Leu)  (intracellular)
   Genes: Dshi_0057

19. L-Threonine:tRNA(Thr) ligase (AMP-forming), EC 6.1.1.3
   H(+) + diphosphate(3-) + AMP + L-threonyl-tRNA(Thr) ⇌ L-threonine zwitterion + ATP + tRNA(Thr)  (intracellular)
   Genes: Dshi_0777

20. L-Tryptophan -tRNA(Trp) ligase (AMP-forming), EC 6.1.1.2
   H(+) + diphosphate(3-) + AMP + L-tryptophyl-tRNA(Trp) ⇌ ATP + tRNA(Trp) + L-tryptophan zwitterion  (intracellular)
   Genes: Dshi_2836

21. L-Tyrosine:tRNA(Tyr) ligase (AMP-forming), EC 6.1.1.1
   H(+) + diphosphate(3-) + AMP + L-tyrosyl-tRNA(Tyr) ⇌ ATP + L-tyrosine zwitterion + tRNA(Tyr)  (intracellular)
   Genes: Dshi_2151

22. L-proline:tRNA(Pro) ligase (AMP-forming), EC 6.1.1.15
   H(+) + diphosphate(3-) + AMP + L-prolyl-tRNA(Pro) ⇌ L-proline + ATP + tRNA(Pro)  (intracellular)
   Genes: Dshi_0744

Genes: Dshi_0181, Dshi_1805, Dshi_2748, Dshi_1933, Dshi_2955, Dshi_0235, Dshi_0237, Dshi_1728, Dshi_1698, Dshi_2402, Dshi_2404, Dshi_2633, Dshi_1863, Dshi_2707, Dshi_2087, Dshi_1642, Dshi_2206, Dshi_0057, Dshi_0777, Dshi_2836, Dshi_2151, Dshi_0744, Dshi_0061, Dshi_1046, Dshi_1207, Dshi_2785, Dshi_2786